A KEGG organism pathway
Organism: Hwangdonia lutea (Prokaryotes > Bacteria > Bacteroidota > Hwangdonia)
The steps and any description are KEGG's general ones. This genome's genes are matched to them by orthology.
Only part of this genome's gene assignments is listed here.

Reactions:
Nitrous oxide => Nitrogen. Nitrogen + 2 Ferricytochrome c + H2O <=> Nitrous oxide + 2 Ferrocytochrome c + 2 H+ (R02804, EC 1.7.2.4). Catalysed by nitrous-oxide reductase: nosZ (RNZ46_08460).
Nitrite => Ammonia. Ammonia + 2 H2O + 6 Ferricytochrome c <=> Nitrite + 6 Ferrocytochrome c + 6 H+ (R05712, EC 1.7.2.2). Catalysed by nitrite reductase (cytochrome c-552): nrfA (RNZ46_14655); cytochrome c nitrite reductase small subunit: nrfH (RNZ46_14650).

Name of this pathway: Nitrogen cycle - Hwangdonia lutea
KEGG pathway hws01310
Class: Pathway map
